One subsystem of AGORA2 Enterococcus faecalis B56765, a genome-scale metabolic model of Enterococcus faecalis B56765, version 2.01: 6 reactions and 7 genes.

1. Alkaline Phosphatase (Fostamatinib)
   O2 + R788 (Fostamatinib) => CO2 + H+ + phosphate + R406  (cytosol)
   Genes: 1151188.3.2780.peg

2. Chloramphenicol Microbiota nitroreduction
   Chloramphenicol + H+ + NADPH <=> H2O + NADP+ + Nitrosochloramphenicol  (cytosol)
   Genes: 1151188.3.1778.peg

3. Clonazepam Microbiota nitroreduction
   Clonazepam + 3 H+ + 3 NADPH <=> 7-Aminoclonazepam + 2 H2O + 3 NADP+  (cytosol)
   Genes: 1151188.3.1778.peg

4. Cytidine Deaminase (Gemcitabine)
   Gemcitabine + H2O + H+ => 2,2-Difluorodeoxyuridine + Ammonium  (cytosol)
   Genes: 1151188.3.3097.peg

5. Cytosine Deaminase (5-Fluorocytosine)
   5-Fluorocytosine + H2O + H+ => 5-Fluorouracil + Ammonium  (cytosol)
   Genes: 1151188.3.1686.peg or 1151188.3.1687.peg or 1151188.3.1754.peg or 1151188.3.1766.peg

6. Nitrazepam Microbiota nitroreduction
   3 H+ + 3 NADPH + Nitrazepam, Benzalin, Neozepam <=> 7-Amino Nitrozepam + 2 H2O + 3 NADP+  (cytosol)
   Genes: 1151188.3.1778.peg

Genes: 1151188.3.2780.peg, 1151188.3.1778.peg, 1151188.3.3097.peg, 1151188.3.1686.peg, 1151188.3.1687.peg, 1151188.3.1754.peg, 1151188.3.1766.peg

Subsystem: Drug metabolism